Organism: Saccharomyces cerevisiae
Category: Metabolic

Description
The biosynthesis of cardiolipin (CL) begins in the endoplasmic reticulum. Glycerone phosphate interacts with an NADPH resulting in the release of NADP and glycerol 3-phosphate. Glycerol 3-phosphate reacts with glycerol-3-phosphate O-acyltransferase resulting in the release of 1-acyl-sn-glycerol 3-phosphate (lysophosphatidic acid or LysoPA). The resulting compound reacts with an acyl-CoA via lysophosphatidate acyltransferase, resulting in the release of a phosphatidic acid (PA or 1,2-diacyl-sn-glycerol 3-phosphate). Phosphatidic acid is transported to the mitochondrial outer membrane. Once in, it gets transported into the mitochondrial inner membrane. The phosphatidic acid reacts with cytidine triphosphate through a phosphatidate cytidyltransferase resulting in the release of a CDP-diacylglycerol (CDP-DG). The resulting compound reacts with a glycerol 3-phosphate through a CDP-diacylglycerol-glycerol-3-phosphate 3-phosphatidyltransferase resulting in the release of cytidine monophosphate and phosphatidylglycerophosphate (PGP). PGP reacts with phosphatidylglycerophosphatase GEP4 resulting in the release of phosphatidylglycerol (PG). PG reacts with a CDP-DG through a cardiolipin synthase resulting in the release of CL and cytidine monophosphate. Cardiolipin remodelling begins with the removal of an acyl chain to form 1-monolysocardiolipin (1-MLCL) via the lipase Cld1p. This is followed by the enzyme Taz1p transferring an acyl chain from a phospholipid (e.g. phosphatidylcholine) to reform cardiolipin.

Reactions
1. Hydrogen Ion + Glycerone phosphate + NADPH => NADP + Glycerol 3-phosphate
2. (2E)-Hexadecenoyl-CoA + Glycerol 3-phosphate => Coenzyme A + 1-palmitoylglycerol 3-phosphate; catalysed by Glycerol-3-phosphate O-acyltransferase (GPT2, SCT1)
3. Palmityl-CoA + 1-palmitoylglycerol 3-phosphate => Coenzyme A + PA(14:0/14:0); catalysed by oleoyl-CoA: lysophosphatidate acyltransferase (LOA1, ALE1, TGL4, SLC1, TGL5)
4. Transport: PA(14:0/14:0) [Mitochondrial Outer Membrane] => PA(14:0/14:0) [Inner Membrane]; transporter: Ups1/Mdm35p heterodimer (UPS1, MDM35)
5. Transport: PA(14:0/14:0) [Endoplasmic Reticulum] => PA(14:0/14:0) [Mitochondrial Outer Membrane]; transporter: ERMES COMPLEX (MMM1, MDM12, MDM10, MDM34)
6. PA(14:0/14:0) + Cytidine triphosphate + Hydrogen Ion => CDP-DG(14:0/14:0) + Pyrophosphate; catalysed by Phosphatidate cytidylyltransferase (CDS1, TAM41); EC 2.7.7.41
7. CDP-DG(14:0/14:0) + Glycerol 3-phosphate => Cytidine monophosphate + Hydrogen Ion + PGP(14:0/14:0); catalysed by CDP-diacylglycerol--glycerol-3-phosphate 3-phosphatidyltransferase (PGS1); EC 2.7.8.5
8. Water + PGP(14:0/14:0) => PG(14:0/14:0) + Phosphate; catalysed by Phosphatidylglycerophosphatase GEP4, mitochondrial (GEP4); EC 3.1.3.27
9. PG(14:0/14:0) + CDP-DG(14:1(11Z)/26:1(9Z)) => Cytidine monophosphate + Hydrogen Ion + CL(14:0/14:0/14:1(11Z)/26:1(9Z)); catalysed by Cardiolipin synthase (CMP-forming) (CRD1); EC 2.7.8.41
10. CL(14:0/14:0/14:1(11Z)/26:1(9Z)) => CL(14:0/14:0/14:1(11Z)/26:1(9Z)) (the change is not specified)
11. CL(14:0/14:0/14:1(11Z)/26:1(9Z)) => 1-MLCL(0:0/16:0/16:0/16:0); catalysed by lipase Cldp1 (CENPK1137D_3078)
12. 1-MLCL(0:0/16:0/16:0/16:0) => 2-MLCL(16:0/16:0/16:0/0:0)
13. 2-MLCL(16:0/16:0/16:0/0:0) => 2-MLCL(16:0/16:0/16:0/0:0) (the change is not specified)
14. 2-MLCL(16:0/16:0/16:0/0:0) => CL(14:0/14:0/14:1(11Z)/26:1(9Z)); catalysed by transacylase Taz1p (CENPK1137D_1833)

Proteins
Glycerol-3-phosphate O-acyltransferase 2 (GPT2, P36148); Glycerol-3-phosphate O-acyltransferase 1 (SCT1, P32784); acyl-CoA:lyso-phospholipid acyltransferase (ALE1, Q08548); Probable 1-acyl-sn-glycerol-3-phosphate acyltransferase (SLC1, P33333); Lipase 4 (TGL4, P36165); Lysophosphatidic acid:oleoyl-CoA acyltransferase 1 (LOA1, Q06508); Lipase 5 (TGL5, Q12043); CDP-diacylglycerol--glycerol-3-phosphate 3-phosphatidyltransferase (PGS1, P25578); Phosphatidate cytidylyltransferase, mitochondrial (TAM41, P53230); Phosphatidylglycerophosphatase GEP4, mitochondrial (GEP4, P38812); Protein UPS1, mitochondrial (UPS1, Q05776); Mitochondrial distribution and morphology protein 34 (MDM34, P53083); Phosphatidate cytidylyltransferase (CDS1, P38221); Mitochondrial distribution and morphology protein 35 (MDM35, O60200); Maintenance of mitochondrial morphology protein 1 (MMM1, P41800); Mitochondrial distribution and morphology protein 10 (MDM10, P18409); Mitochondrial distribution and morphology protein 12 (MDM12, Q92328); Cardiolipin synthase (CMP-forming) (CRD1, Q07560); lipase Cldp1 (CENPK1137D_3078, N1P9W4); transacylase Taz1p (CENPK1137D_1833, N1NWI7)

Metabolites
(2E)-Hexadecenoyl-CoA; 1-MLCL(0:0/16:0/16:0/16:0); 1-palmitoylglycerol 3-phosphate; 2-MLCL(16:0/16:0/16:0/0:0); CDP-DG(14:0/14:0); CDP-DG(14:1(11Z)/26:1(9Z)); CL(14:0/14:0/14:1(11Z)/26:1(9Z)); Coenzyme A; Cytidine monophosphate; Cytidine triphosphate; Glycerol 3-phosphate; Glycerone phosphate; Hydrogen Ion; NADP; NADPH; PA(14:0/14:0); PG(14:0/14:0); PGP(14:0/14:0); Palmityl-CoA; Phosphate; Pyrophosphate; Water

Pathway: Cardiolipin Biosynthesis CL(14:0/14:0/14:1(11Z)/26:1(9Z)) (SMP0007245, PW008103)